Model Exported from COBRA Toolbox (Ampholyt/ppa-yli-comparison): Purine and Pyrimidine Biosynthesis
Organism: Yarrowia lipolytica CLIB122
52 reactions and 35 genes.

- ATP => Diphosphate + cAMP in the cytoplasm. adenylate cyclase (EC 4.6.1.1), encoded by COBRAProtein130.
- H2O + cAMP => H + AMP in the cytoplasm. 3 5 cyclic nucleotide phosphodiesterase (EC 3.1.4.17, 3.1.4.53), encoded by COBRAProtein490 or COBRAProtein12.
- H2O + H + AMP => IMP + Ammonium in the cytoplasm. Adenosine monophosphate deaminase (EC 3.5.4.17, 3.5.4.6), encoded by COBRAProtein389.
- L_Aspartate + GTP + IMP => 2 H + Phosphate + GDP + N6 1 2 Dicarboxyethyl AMP in the cytoplasm. adenylosuccinate synthase (EC 6.3.4.4), encoded by COBRAProtein476.
- N6 1 2 Dicarboxyethyl AMP <=> AMP + Fumarate in the cytoplasm. adenylsuccinate lyase (EC 4.3.2.2), encoded by COBRAProtein123.
- S 2 5 Amino 1 5 phospho D ribosyl imidazole 4 carboxamidosuccinate <=> Fumarate + 5 Amino 1 5 Phospho D ribosyl imidazole 4 carboxamide in the cytoplasm. adenylosuccinate lyase (EC 4.3.2.2), encoded by COBRAProtein123.
- 5 Amino 1 5 Phospho D ribosyl imidazole 4 carboxamide + 10_Formyltetrahydrofolate <=> 5 Formamido 1 5 phospho D ribosyl imidazole 4 carboxamide + 5 6 7 8 Tetrahydrofolate in the cytoplasm. phosphoribosylaminoimidazolecarboxamide formyltransferase (EC 2.1.2.3), encoded by COBRAProtein329 or COBRAProtein329.
- H2O + IMP <=> 5 Formamido 1 5 phospho D ribosyl imidazole 4 carboxamide in the cytoplasm. IMP cyclohydrolase (EC 2.1.2.3, 3.5.4.10), encoded by COBRAProtein329.
- H2O + NAD+ + IMP => H + Nicotinamide adenine dinucleotide reduced + Xanthosine 5 phosphate in the cytoplasm. IMP dehydrogenase (EC 1.1.1.205), encoded by COBRAProtein319.
- H2O + ATP + L_Glutamine + Xanthosine 5 phosphate => 2 H + AMP + Diphosphate + L_Glutamate + GMP in the cytoplasm. GMP synthase (EC 6.3.5.2), encoded by COBRAProtein117.
- ATP + GMP => ADP + GDP in the cytoplasm. guanylate kinase GMPATP (EC 2.7.4.8), encoded by COBRAProtein200.
- GMP + dATP => GDP + dADP in the cytoplasm. guanylate kinase GMPdATP (EC 2.7.4.8), encoded by COBRAProtein200.
- H + ATP + ADP => Phosphate + P1 P4 Bis 5 adenosyl tetraphosphate in the cytoplasm. ATP adenylyltransferase (EC 2.7.7.53), encoded by COBRAProtein634.
- H2O + P1 P4 Bis 5 adenosyl tetraphosphate <=> 2 H + 2 ADP in the cytoplasm. Ap4A hydrolase reversible, encoded by COBRAProtein492.
- H + ADP + GTP => Phosphate + P1 5 adenosyl P4 5 guanosyl tetraphosphate in the cytoplasm. ATP adenylyltransferase, encoded by COBRAProtein634.
- H + GTP + GDP => Phosphate + P1 P4 Bis 5 guanosyl tetraphosphate in the cytoplasm. ATP adenylyltransferase (EC 2.7.7.53), encoded by COBRAProtein634.
- H2O + H + Cytosine => Ammonium + Uracil in the cytoplasm. Cytosine deaminase (EC 3.5.4.1), encoded by COBRAProtein600.
- Phosphate + Deoxyuridine <=> Uracil + 2 Deoxy D ribose 1 phosphate in the cytoplasm. deoxyuridine phosphorylase (EC 2.4.2.1, 2.4.2.2, 2.4.2.3), encoded by COBRAProtein633.
- Phosphate + Thymidine <=> 2 Deoxy D ribose 1 phosphate + Thymine in the cytoplasm. thymidine phosphorylase (EC 2.4.2.2, 2.4.2.4), encoded by COBRAProtein633.
- 5 Phospho alpha D ribose 1 diphosphate + Uracil => Diphosphate + UMP in the cytoplasm. uracil phosphoribosyltransferase (EC 2.4.2.9), encoded by COBRAProtein444 and COBRAProtein643.
- alpha D Ribose 5 phosphate + Uracil <=> H2O + Pseudouridine 5 phosphate in the cytoplasm. yUMP synthetase, encoded by COBRAProtein586 or COBRAProtein192 or COBRAProtein335.
- ATP + Ammonium + UTP => 2 H + Phosphate + ADP + CTP in the cytoplasm. CTP synthase NH3 (EC 6.3.4.2), encoded by COBRAProtein75.
- H2O + ATP + L_Glutamine + UTP => 2 H + Phosphate + ADP + L_Glutamate + CTP in the cytoplasm. CTP synthase glutamine (EC 6.3.4.2), encoded by COBRAProtein75.
- H2O + H + Cytidine => Ammonium + Uridine in the cytoplasm. cytidine deaminase (EC 3.5.4.5), encoded by COBRAProtein301.
- ATP + Uridine => H + ADP + UMP in the cytoplasm. uridine kinase ATPUridine (EC 2.7.1.213, 2.7.1.48), encoded by COBRAProtein484.
- GTP + Uridine => H + GDP + UMP in the cytoplasm. uridine kinase GTPUridine (EC 2.7.1.48), encoded by COBRAProtein484.
- H2O + H + dCMP <=> Ammonium + dUMP in the cytoplasm. dCMP deaminase (EC 3.5.4.12), encoded by COBRAProtein220.
- dUMP + 5 10 Methylenetetrahydrofolate => dTMP + 7 8 Dihydrofolate in the cytoplasm. thymidylate synthase (EC 2.1.1.45), encoded by COBRAProtein185.
- ATP + dGMP <=> ADP + dGDP in the cytoplasm. deoxyguanylate kinase dGMPATP (EC 2.7.4.12, 2.7.4.13, 2.7.4.8), encoded by COBRAProtein200.
- O2 + S Dihydroorotate <=> Hydrogen_peroxide + Orotate in the cytoplasm. dihydoorotic acid dehydrogenase, no gene assigned.
- S Dihydroorotate [cytoplasm] + Ubiquinone_6 [mitochondrion] <=> Orotate [cytoplasm] + Ubiquinol_6 [mitochondrion]. dihydoorotic acid ubiquinone 6, no gene assigned.
- Diphosphate + Orotidine 5 phosphate <=> 5 Phospho alpha D ribose 1 diphosphate + Orotate in the cytoplasm. orotate phosphoribosyltransferase (EC 2.4.2.10), encoded by COBRAProtein599.
- H2O + L_Glutamine + 5 Phospho alpha D ribose 1 diphosphate => Diphosphate + L_Glutamate + 5 Phospho beta D ribosylamine in the cytoplasm. glutamine phosphoribosyldiphosphate amidotransferase (EC 2.4.2.14), encoded by COBRAProtein112.
- ATP + Glycine + 5 Phospho beta D ribosylamine <=> H + Phosphate + ADP + N1 5 Phospho D ribosyl glycinamide in the cytoplasm. phosphoribosylglycinamide synthase (EC 6.3.4.13), encoded by COBRAProtein597.
- 10_Formyltetrahydrofolate + N1 5 Phospho D ribosyl glycinamide => H + 5 6 7 8 Tetrahydrofolate + N2 Formyl N1 5 phospho D ribosyl glycinamide in the cytoplasm. phosphoribosylglycinamide formyltransferase irreversible, encoded by COBRAProtein242.
- H2O + ATP + L_Glutamine + N2 Formyl N1 5 phospho D ribosyl glycinamide => H + Phosphate + ADP + L_Glutamate + 2 Formamido N1 5 phospho D ribosyl acetamidine in the cytoplasm. phosphoribosylformylglycinamidine synthase (EC 6.3.5.3), encoded by COBRAProtein632.
- ATP + 2 Formamido N1 5 phospho D ribosyl acetamidine => 2 H + Phosphate + ADP + 5 amino 1 5 phospho D ribosyl imidazole in the cytoplasm. phosphoribosylaminoimidazole synthase (EC 6.3.3.1), encoded by COBRAProtein597.
- CO2 + 5 amino 1 5 phospho D ribosyl imidazole <=> H + 5 amino 1 5 phospho D ribosyl imidazole 4 carboxylate in the cytoplasm. phosphoribosylaminoimidazole carboxylase (EC 4.1.1.21), encoded by COBRAProtein148.
- L_Aspartate + ATP + 5 amino 1 5 phospho D ribosyl imidazole 4 carboxylate <=> H + Phosphate + ADP + S 2 5 Amino 1 5 phospho D ribosyl imidazole 4 carboxamidosuccinate in the cytoplasm. phosphoribosylaminoimidazolesuccinocarboxamide synthase, encoded by COBRAProtein495.
- H2O + S Dihydroorotate <=> H + N Carbamoyl L aspartate in the cytoplasm. dihydroorotase (EC 3.5.2.3), encoded by COBRAProtein601.
- ATP + Deoxyuridine => H + ADP + dUMP in the cytoplasm. deoxyuridine kinase ATPDeoxyuridine (EC 2.7.1.145, 2.7.1.21), no gene assigned.
- H2O + dUTP => H + Diphosphate + dUMP in the cytoplasm. dUTP diphosphatase (EC 3.6.1.-, 3.6.1.23, 3.6.1.9), encoded by COBRAProtein589.
- Carbamoyl_phosphate + L_Aspartate => H + N Carbamoyl L aspartate + Phosphate in the nucleus. aspartate carbamoyltransferase nuclear (EC 2.1.3.2), encoded by COBRAProtein383.
- H2O + S Dihydroorotate <=> H + N Carbamoyl L aspartate in the nucleus. dihydroorotase nuclear (EC 3.5.2.3), encoded by COBRAProtein601.
- H + Orotidine 5 phosphate => CO2 + UMP in the cytoplasm. orotidine 5 phosphate decarboxylase (EC 4.1.1.23), no gene assigned.
- H2O + 3 5 Cyclic dAMP => H + dAMP in the cytoplasm. 3 5 cyclic nucleotide phosphodiesterase (EC 3.1.4.17), encoded by COBRAProtein490 or COBRAProtein12.
- H2O + 3 5 Cyclic IMP => H + IMP in the cytoplasm. 3 5 cyclic nucleotide phosphodiesterase, encoded by COBRAProtein490 or COBRAProtein12.
- H2O + 3 5 Cyclic GMP => H + GMP in the cytoplasm. 3 5 cyclic nucleotide phosphodiesterase (EC 3.1.4.17, 3.1.4.35), encoded by COBRAProtein490 or COBRAProtein12.
- H2O + 3 5 Cyclic CMP => H + CMP in the cytoplasm. 3 5 cyclic nucleotide phosphodiesterase, encoded by COBRAProtein490 or COBRAProtein12.
- ATP + Thymidine => H + ADP + dTMP in the cytoplasm. thymidine kinase ATPthymidine (EC 2.7.1.145, 2.7.1.21), no gene assigned.
- H + Nicotinamide adenine dinucleotide phosphate reduced + Oxidized_thioredoxin => NADP+ + Reduced_thioredoxin in the cytoplasm. thioredoxin reductase NADPH (EC 1.6.4.5, 1.8.1.9), encoded by COBRAProtein341.
- H + Nicotinamide adenine dinucleotide phosphate reduced + Oxidized_thioredoxin => NADP+ + Reduced_thioredoxin in the mitochondrion. thioredoxin reductase NADPH (EC 1.6.4.5, 1.8.1.9), encoded by COBRAProtein341.